Alkane metabolism in Yarrowia lipolytica
Subsystem of Genome-scale model of Yarrowia lipolytica W29 (yhong075-sketch/iyali26_gem), a genome-scale metabolic model of Yarrowia lipolytica. It holds 12 reactions and 17 genes.

1. alkane oxidase (C10) (R1863)
   H+_p+1 + NADPH + oxygen + decane <-> H2O + NADP(+)_C21H28N7O17P3 + decanol  (cytoplasm)
   Genes: COBRAProtein940 [YALI1E30815g] or YALI1_B18311g [YALI1B18311g]

2. long-chain alcohol dehydrogenase (C10) (R1864), EC 1.1.1.92, 1.1.1.1, 1.1.1.284
   H2O + 2 NAD + decanol <-> 2 H+_p+1 + 2 NADH + decanal  (cytoplasm)
   Genes: YALI1_F13170g [YALI1F13170g] or YALI1_D33961g [YALI1D33961g] or COBRAProtein942 [YALI0E07787g] or YALI1_A16292g [YALI1A16292g] or YALI1_E19014g [YALI1E19014g] or YALI1_D02444g [YALI1D02444g] or COBRAProtein119 [YALI1A15227g] or COBRAProtein122 [YALI1E09329g]
   MetaNetX MNXR131478

3. alkane oxidase (C12) (R1865)
   H+_p+1 + NADPH + oxygen + dodecane <-> H2O + NADP(+)_C21H28N7O17P3 + dodecanol  (cytoplasm)
   Genes: YALI1_B02833g [YALI1B02833g] or YALI1_B18311g [YALI1B18311g]

4. long-chain alcohol dehydrogenase (C12) (R1866), EC 1.1.1.92, 1.1.1.1, 1.1.1.284
   H2O + 2 NAD + dodecanol <-> 2 H+_p+1 + 2 NADH + dodecanal  (cytoplasm)
   Genes: YALI1_F13170g [YALI1F13170g] or YALI1_D33961g [YALI1D33961g] or COBRAProtein942 [YALI0E07787g] or YALI1_A16292g [YALI1A16292g] or YALI1_E19014g [YALI1E19014g] or YALI1_D02444g [YALI1D02444g] or COBRAProtein119 [YALI1A15227g] or COBRAProtein122 [YALI1E09329g]
   MetaNetX MNXR130469

5. alkane oxidase (C16) (R1867)
   H+_p+1 + NADPH + oxygen + hexadecane <-> H2O + NADP(+)_C21H28N7O17P3 + hexadecanol  (cytoplasm)
   Genes: YALI1_B02833g [YALI1B02833g] or YALI1_B18311g [YALI1B18311g] or YALI1_F02132g [YALI1F02132g]

6. long-chain alcohol dehydrogenase (C16) (R1868), EC 1.1.1.92, 1.1.1.1, 1.1.1.284
   NAD + hexadecanol <-> H+_p+1 + NADH + hexadecanal  (cytoplasm)
   Genes: YALI1_F13170g [YALI1F13170g] or YALI1_D33961g [YALI1D33961g] or COBRAProtein942 [YALI0E07787g] or YALI1_A16292g [YALI1A16292g] or YALI1_E19014g [YALI1E19014g] or YALI1_D02444g [YALI1D02444g] or COBRAProtein119 [YALI1A15227g] or COBRAProtein122 [YALI1E09329g]

7. long-chain aldehyde dehydrogenase (C16) (R1887), EC 1.2.1.48, 1.1.1.1, 1.1.1.284
   H2O + NADP(+)_C21H28N7O17P3 + hexadecanal -> H+_p+1 + NADPH + palmitate  (cytoplasm)
   Genes: (YALI1_B02194g [YALI1B02194g] and YALI1_E18480g [YALI1E18480g] and COBRAProtein947 [YALI1A18062g] and YALI1_F31215g [YALI1F31215g]) or YALI1_F13170g [YALI1F13170g] or YALI1_D33961g [YALI1D33961g] or COBRAProtein942 [YALI0E07787g] or YALI1_A16292g [YALI1A16292g] or YALI1_E19014g [YALI1E19014g] or YALI1_D02444g [YALI1D02444g] or COBRAProtein119 [YALI1A15227g] or COBRAProtein122 [YALI1E09329g]

8. long-chain alcohol oxidase (C16) (R1884), EC 1.1.3.20, 1.1.3.13
   oxygen + hexadecanol -> hydrogen peroxide + hexadecanal  (cytoplasm)
   Genes: YALI1_B18572g [YALI1B18572g]

9. long-chain aldehyde dehydrogenase (C12) (R1886), EC 1.2.1.48, 1.1.1.1, 1.1.1.284
   H2O + NAD + dodecanal -> NADH + laurate  (cytoplasm)
   Genes: (YALI1_B02194g [YALI1B02194g] and YALI1_E18480g [YALI1E18480g] and COBRAProtein947 [YALI1A18062g] and YALI1_F31215g [YALI1F31215g]) or YALI1_F13170g [YALI1F13170g] or YALI1_D33961g [YALI1D33961g] or COBRAProtein942 [YALI0E07787g] or YALI1_A16292g [YALI1A16292g] or YALI1_E19014g [YALI1E19014g] or YALI1_D02444g [YALI1D02444g] or COBRAProtein119 [YALI1A15227g] or COBRAProtein122 [YALI1E09329g]
   MetaNetX MNXR95735

10. long-chain alcohol oxidase (C12) (R1883), EC 1.1.3.20, 1.1.3.13
   oxygen + dodecanol -> hydrogen peroxide + dodecanal  (cytoplasm)
   Genes: YALI1_B18572g [YALI1B18572g]

11. long-chain aldehyde dehydrogenase (C10) (R1885), EC 1.2.1.48, 1.1.1.1, 1.1.1.284
   H2O + NAD + decanal -> NADH + decanoate  (cytoplasm)
   Genes: (YALI1_B02194g [YALI1B02194g] and YALI1_E18480g [YALI1E18480g] and COBRAProtein947 [YALI1A18062g] and YALI1_F31215g [YALI1F31215g]) or YALI1_F13170g [YALI1F13170g] or YALI1_D33961g [YALI1D33961g] or COBRAProtein942 [YALI0E07787g] or YALI1_A16292g [YALI1A16292g] or YALI1_E19014g [YALI1E19014g] or YALI1_D02444g [YALI1D02444g] or COBRAProtein119 [YALI1A15227g] or COBRAProtein122 [YALI1E09329g]
   MetaNetX MNXR95733

12. long-chain alcohol oxidase (C10) (R1882), EC 1.1.3.20, 1.1.3.13
   oxygen + decanol -> hydrogen peroxide + decanal  (cytoplasm)
   Genes: YALI1_B18572g [YALI1B18572g]

Genes: COBRAProtein940, YALI1_B18311g, YALI1_F13170g, YALI1_D33961g, COBRAProtein942, YALI1_A16292g, YALI1_E19014g, YALI1_D02444g, COBRAProtein119, COBRAProtein122, YALI1_B02833g, YALI1_F02132g, YALI1_B18572g, YALI1_B02194g, YALI1_E18480g, COBRAProtein947, YALI1_F31215g